# Bacterial secretion system - Bifidobacterium dentium JCM 1195 = DSM 20436
KEGG pathway bdn03070
Organism: Bifidobacterium dentium JCM 1195 = DSM 20436 (Prokaryotes > Bacteria > Actinomycetota > Bifidobacterium)
Genes are placed on KEGG's reference pathway by orthology. The organism may not use every step.
Class: Environmental Information Processing > Membrane transport

Gram-negative bacteria secrete a wide range of proteins whose functions include biogenesis of organelles, such as pilli and flagella, nutrient acquisition, virulence, and efflux of drugs and other toxins. Six distinct secretion systems have been shown to mediate protein export through the inner and outer membranes of Gram-negative bacteria. These pathways are highly conserved throughout the Gram-negative bacterial species. In Gram-positive bacteria, secreted proteins are commonly translocated across the single membrane by the Sec pathway or the two-arginine (Tat) pathway.

## Genes
  BBDE_0334: preprotein translocase subunit SecE [K03073]
  BBDE_1090: preprotein translocase subunit SecG [K03075]
  BBDE_0430: preprotein translocase subunit SecY [K03076]
  BBDE_1120: conserved hypothetical protein [K03210]
  BBDE_2139: conserved hypothetical protein [K03217]
  BBDE_1351: preprotein translocase subunit SecA [K03070; EC 7.4.2.8]
  BBDE_0175: signal recognition particle-docking protein [K03110]
  BBDE_0300: signal recognition particle protein [K03106; EC 3.6.5.4]
